One subsystem of EMBL GEMs Prevotella loescheii DSM 19665 JCM 12249 ATCC 15930, a genome-scale metabolic model of Prevotella loescheii DSM 19665 JCM 12249 ATCC 15930: 21 reactions and 22 genes.
The model file names no subsystems; reactions are grouped by the subsystem or pathway that their identifiers have in BiGG, VMH, KEGG or MetaCyc, so a group may be only a fragment of its pathway.

- L-Aspartate + GTP + IMP → N6-(1,2-Dicarboxyethyl)-AMP + GDP + 2 H+ + Phosphate in the cytosol. Adenylosuccinate synthase (EC 6.3.4.4), encoded by F453_RS0101135.
- N6-(1,2-Dicarboxyethyl)-AMP ⇌ AMP + Fumarate in the cytosol. Adenylsuccinate lyase (EC 4.3.2.2), encoded by purB.
- (S)-2-[5-Amino-1-(5-phospho-D-ribosyl)imidazole-4-carboxamido]succinate ⇌ 5-Amino-1-(5-Phospho-D-ribosyl)imidazole-4-carboxamide + Fumarate in the cytosol. Adenylosuccinate lyase (EC 4.3.2.2), encoded by purB.
- 10-Formyltetrahydrofolate + 5-Amino-1-(5-Phospho-D-ribosyl)imidazole-4-carboxamide ⇌ 5-Formamido-1-(5-phospho-D-ribosyl)imidazole-4-carboxamide + 5,6,7,8-Tetrahydrofolate in the cytosol. Phosphoribosylaminoimidazolecarboxamide formyltransferase (EC 2.1.2.3), encoded by F453_RS0104655 or F453_RS0112970.
- H2O + IMP ⇌ 5-Formamido-1-(5-phospho-D-ribosyl)imidazole-4-carboxamide in the cytosol. IMP cyclohydrolase (EC 3.5.4.10), encoded by F453_RS0104655 or F453_RS0112970.
- 10-Formyltetrahydrofolate + N1-(5-Phospho-D-ribosyl)glycinamide ⇌ N2-Formyl-N1-(5-phospho-D-ribosyl)glycinamide + H+ + 5,6,7,8-Tetrahydrofolate in the cytosol. Phosphoribosylglycinamide formyltransferase (EC 2.1.2.2), encoded by purN.
- ATP + N2-Formyl-N1-(5-phospho-D-ribosyl)glycinamide + L-Glutamine + H2O → ADP + 2-(Formamido)-N1-(5-phospho-D-ribosyl)acetamidine + L-Glutamate + H+ + Phosphate in the cytosol. Phosphoribosylformylglycinamidine synthase (EC 6.3.5.3), encoded by purL.
- ATP + 2-(Formamido)-N1-(5-phospho-D-ribosyl)acetamidine → ADP + 5-amino-1-(5-phospho-D-ribosyl)imidazole + 2 H+ + Phosphate in the cytosol. Phosphoribosylaminoimidazole synthase (EC 6.3.3.1), encoded by F453_RS0107350.
- L-Aspartate + Carbamoyl phosphate → N-Carbamoyl-L-aspartate + H+ + Phosphate in the cytosol. Aspartate carbamoyltransferase (EC 2.1.3.2), encoded by carB or pyrB or (pyrI and pyrB).
- (S)-Dihydroorotate + H2O ⇌ N-Carbamoyl-L-aspartate + H+ in the cytosol. Dihydroorotase (EC 3.5.2.3), encoded by carB or F453_RS0109420.
- ATP + L-Glutamine + H2O + UTP → ADP + CTP + L-Glutamate + 2 H+ + Phosphate in the cytosol. CTP synthase (glutamine) (EC 6.3.4.2), encoded by pyrG.
- (S)-Dihydroorotate + Menaquinone 8 → Menaquinol 8 + Orotate in the cytosol. Dihydroorotic acid (menaquinone-8), encoded by F453_RS0109585 and F453_RS0109580.
- Orotidine 5'-phosphate + Diphosphate ⇌ Orotate + 5-Phospho-alpha-D-ribose 1-diphosphate in the cytosol. Orotate phosphoribosyltransferase (EC 2.4.2.10), encoded by pyrE.
- L-Glutamine + H2O + 5-Phospho-alpha-D-ribose 1-diphosphate → L-Glutamate + Diphosphate + 5-Phospho-beta-D-ribosylamine in the cytosol. Glutamine phosphoribosyldiphosphate amidotransferase (EC 2.4.2.14), encoded by F453_RS0107735.
- ATP + Glycine + 5-Phospho-beta-D-ribosylamine ⇌ ADP + N1-(5-Phospho-D-ribosyl)glycinamide + H+ + Phosphate in the cytosol. Phosphoribosylglycinamide synthase (EC 6.3.4.13), encoded by purD.
- H2O + IMP + NAD+ → H+ + NADH + Xanthosine 5'-phosphate in the cytosol. IMP dehydrogenase (EC 1.1.1.205), encoded by guaB.
- ATP + Ammonium + Xanthosine 5'-phosphate → AMP + GMP + 2 H+ + Diphosphate in the cytosol. GMP synthase (EC 6.3.5.2), encoded by guaA.
- DATP + GMP ⇌ DADP + GDP in the cytosol. Guanylate kinase  GMPdATP (EC 2.7.4.8), encoded by gmk.
- ATP + L-Glutamine + H2O + Xanthosine 5'-phosphate → AMP + L-Glutamate + GMP + 2 H+ + Diphosphate in the cytosol. GMP synthase (EC 6.3.5.2), encoded by guaA.
- H+ + Orotidine 5'-phosphate → CO2 + UMP in the cytosol. Orotidine-5'-phosphate decarboxylase (EC 4.1.1.23), encoded by pyrF.
- 5-amino-1-(5-phospho-D-ribosyl)imidazole-4-carboxylate + L-Aspartate + ATP → (S)-2-[5-Amino-1-(5-phospho-D-ribosyl)imidazole-4-carboxamido]succinate + ADP + H+ + Phosphate in the cytosol. Phosphoribosylaminoimidazolesuccinocarboxamide synthase (EC 6.3.2.6), encoded by F453_RS0107335.

Subsystem: Purine and Pyrimidine Biosynthesis